A KEGG organism pathway
Organism: Luteibacter rhizovicinus DSM 16549 (Prokaryotes > Bacteria > other Gammaproteobacteria > Luteibacter) (part 2 of 8)
Genes are placed on KEGG's reference pathway by orthology. The organism may not use every step.

## Reaction sequence 6
(9) (R)-2,3-Dihydroxy-3-methylpentanoate <=> (S)-3-Methyl-2-oxopentanoic acid. (R)-2,3-Dihydroxy-3-methylpentanoate <=> (S)-3-Methyl-2-oxopentanoic acid + H2O (R05070, EC 4.2.1.9). Catalysed by dihydroxy-acid dehydratase: BJI69_08765.
(10) (S)-3-Methyl-2-oxopentanoic acid <=> L-Isoleucine. L-Isoleucine + 2-Oxoglutarate <=> (S)-3-Methyl-2-oxopentanoic acid + L-Glutamate (R02199, EC 2.6.1.42). Catalysed by branched-chain amino acid aminotransferase: BJI69_04170, BJI69_08785.

## Reaction sequence 7
(1) 5-Phospho-alpha-D-ribose 1-diphosphate <=> 1-(5-Phospho-D-ribosyl)-ATP. 1-(5-Phospho-D-ribosyl)-ATP + Diphosphate <=> ATP + 5-Phospho-alpha-D-ribose 1-diphosphate (R01071, EC 2.4.2.17). Catalysed by ATP phosphoribosyltransferase: BJI69_13950.
(2) 1-(5-Phospho-D-ribosyl)-ATP <=> Phosphoribosyl-AMP. 1-(5-Phospho-D-ribosyl)-ATP + H2O <=> Phosphoribosyl-AMP + Diphosphate (R04035, EC 3.6.1.31). Catalysed by phosphoribosyl-AMP cyclohydrolase / phosphoribosyl-ATP pyrophosphohydrolase: BJI69_13985.
(3) Phosphoribosyl-AMP <=> 5-(5-Phospho-D-ribosylaminoformimino)-1-(5-phosphoribosyl)-imidazole-4-carboxamide. Phosphoribosyl-AMP + H2O <=> 5-(5-Phospho-D-ribosylaminoformimino)-1-(5-phosphoribosyl)-imidazole-4-carboxamide (R04037, EC 3.5.4.19). Catalysed by phosphoribosyl-AMP cyclohydrolase / phosphoribosyl-ATP pyrophosphohydrolase: BJI69_13985.
(4) 5-(5-Phospho-D-ribosylaminoformimino)-1-(5-phosphoribosyl)-imidazole-4-carboxamide <=> N-(5'-Phospho-D-1'-ribulosylformimino)-5-amino-1-(5''-phospho-D-ribosyl)-4-imidazolecarboxamide (R04640, EC 5.3.1.16). Catalysed by phosphoribosylformimino-5-aminoimidazole carboxamide ribotide isomerase: BJI69_13975.
(5) N-(5'-Phospho-D-1'-ribulosylformimino)-5-amino-1-(5''-phospho-D-ribosyl)-4-imidazolecarboxamide <=> D-erythro-1-(Imidazol-4-yl)glycerol 3-phosphate. N-(5'-Phospho-D-1'-ribulosylformimino)-5-amino-1-(5''-phospho-D-ribosyl)-4-imidazolecarboxamide + L-Glutamine <=> D-erythro-1-(Imidazol-4-yl)glycerol 3-phosphate + 1-(5'-Phosphoribosyl)-5-amino-4-imidazolecarboxamide + L-Glutamate (R04558, EC 4.3.2.10). Catalysed by imidazole glycerol-phosphate synthase subunit HisF: BJI69_13980; imidazole glycerol-phosphate synthase subunit HisH: BJI69_13970.
(6) D-erythro-1-(Imidazol-4-yl)glycerol 3-phosphate <=> 3-(Imidazol-4-yl)-2-oxopropyl phosphate. D-erythro-1-(Imidazol-4-yl)glycerol 3-phosphate <=> 3-(Imidazol-4-yl)-2-oxopropyl phosphate + H2O (R03457, EC 4.2.1.19). Catalysed by imidazoleglycerol-phosphate dehydratase / histidinol-phosphatase: BJI69_13965.
(7) 3-(Imidazol-4-yl)-2-oxopropyl phosphate <=> L-Histidinol phosphate. L-Histidinol phosphate + 2-Oxoglutarate <=> 3-(Imidazol-4-yl)-2-oxopropyl phosphate + L-Glutamate (R03243, EC 2.6.1.9). Catalysed by histidinol-phosphate aminotransferase: BJI69_13960, BJI69_14090.
(8) L-Histidinol phosphate <=> L-Histidinol. L-Histidinol phosphate + H2O <=> L-Histidinol + Orthophosphate (R03013, EC 3.1.3.15). Catalysed by imidazoleglycerol-phosphate dehydratase / histidinol-phosphatase: BJI69_13965; histidinol-phosphatase: BJI69_02895, BJI69_15395.
(9) L-Histidinol <=> L-Histidinal. L-Histidinol + NAD+ <=> L-Histidinal + NADH + H+ (R03012, EC 1.1.1.23). Catalysed by histidinol dehydrogenase: BJI69_13955.
(10) L-Histidinal <=> L-Histidine. L-Histidinal + H2O + NAD+ <=> L-Histidine + NADH + H+ (R01163, EC 1.1.1.23). Catalysed by histidinol dehydrogenase: BJI69_13955.

## Reaction sequence 8 (genes listed for only part of it)
(1) L-Methionine <=> S-Adenosyl-L-methionine. Orthophosphate + Diphosphate + S-Adenosyl-L-methionine <=> ATP + L-Methionine + H2O (R00177, EC 2.5.1.6). Catalysed by S-adenosylmethionine synthetase: BJI69_04060.
(2) S-Adenosyl-L-methionine <=> S-Adenosylmethioninamine. S-Adenosyl-L-methionine + H+ <=> S-Adenosylmethioninamine + CO2 (R00178, EC 4.1.1.50). Catalysed by S-adenosylmethionine decarboxylase: BJI69_04845.
(3) S-Adenosylmethioninamine <=> 5'-Methylthioadenosine. S-Adenosylmethioninamine + Putrescine <=> 5'-Methylthioadenosine + Spermidine (R01920, EC 2.5.1.16). Catalysed by spermidine synthase: BJI69_08455.
(4) 5'-Methylthioadenosine <=> 5-Methylthio-D-ribose. Reaction R01401. No gene is listed for this step.
(5) 5-Methylthio-D-ribose <=> S-Methyl-5-thio-D-ribose 1-phosphate. Reaction R04143. No gene is listed for this step.
- Alternative to steps 4-5: 5'-Methylthioadenosine <=> S-Methyl-5-thio-D-ribose 1-phosphate. 5'-Methylthioadenosine + Orthophosphate <=> Adenine + S-Methyl-5-thio-D-ribose 1-phosphate (R01402, EC 2.4.2.28). Catalysed by purine-nucleoside/S-methyl-5'-thioadenosine phosphorylase / adenosine deaminase: BJI69_03385.
(6) S-Methyl-5-thio-D-ribose 1-phosphate <=> S-Methyl-5-thio-D-ribulose 1-phosphate (R04420, EC 5.3.1.23). Catalysed by methylthioribose-1-phosphate isomerase: BJI69_21205.
(7) S-Methyl-5-thio-D-ribulose 1-phosphate <=> 2,3-Diketo-5-methylthiopentyl-1-phosphate. S-Methyl-5-thio-D-ribulose 1-phosphate <=> 2,3-Diketo-5-methylthiopentyl-1-phosphate + H2O (R07392, EC 4.2.1.109). Catalysed by methylthioribulose-1-phosphate dehydratase: BJI69_18845.
(8) 2,3-Diketo-5-methylthiopentyl-1-phosphate <=> 2-Hydroxy-3-keto-5-methylthiopentenyl-1-phosphate. Reaction R07393. No gene is listed for this step.
(9) 2-Hydroxy-3-keto-5-methylthiopentenyl-1-phosphate <=> 1,2-Dihydroxy-5-(methylthio)pent-1-en-3-one. 2-Hydroxy-3-keto-5-methylthiopentenyl-1-phosphate + H2O <=> 1,2-Dihydroxy-5-(methylthio)pent-1-en-3-one + Orthophosphate (R07394, EC 3.1.3.87). Catalysed by 2-hydroxy-3-keto-5-methylthiopentenyl-1-phosphate phosphatase: BJI69_02630.
- Alternative to steps 8-9: 2,3-Diketo-5-methylthiopentyl-1-phosphate <=> 1,2-Dihydroxy-5-(methylthio)pent-1-en-3-one. 2,3-Diketo-5-methylthiopentyl-1-phosphate + H2O <=> 1,2-Dihydroxy-5-(methylthio)pent-1-en-3-one + Orthophosphate (R07395, EC 3.1.3.77). Catalysed by enolase-phosphatase E1: BJI69_18870.
(10) 1,2-Dihydroxy-5-(methylthio)pent-1-en-3-one <=> 4-Methylthio-2-oxobutanoic acid. 1,2-Dihydroxy-5-(methylthio)pent-1-en-3-one + Oxygen <=> 4-Methylthio-2-oxobutanoic acid + Formate (R07364, EC 1.13.11.54). Catalysed by 1,2-dihydroxy-3-keto-5-methylthiopentene dioxygenase: BJI69_18850.
(11) 4-Methylthio-2-oxobutanoic acid <=> L-Methionine. 4-Methylthio-2-oxobutanoic acid + L-Glutamate <=> L-Methionine + 2-Oxoglutarate (R07396, EC 2.6.1.57). Catalysed by aromatic-amino-acid transaminase: BJI69_05545.

## Reaction sequence 9
(1) alpha-D-Glucose <=> alpha-D-Glucose 6-phosphate. ATP + alpha-D-Glucose <=> ADP + alpha-D-Glucose 6-phosphate (R01786, EC 2.7.1.2). Catalysed by glucokinase: BJI69_05395, BJI69_07845.
(2) alpha-D-Glucose 6-phosphate <=> D-Fructose 6-phosphate. Reaction R13199 (BJI69_00220), as in step 9 of reaction sequence 5.
(3) D-Fructose 6-phosphate <=> D-Fructose 1,6-bisphosphate. ATP + D-Fructose 6-phosphate <=> ADP + D-Fructose 1,6-bisphosphate (R00756, EC 2.7.1.11). Catalysed by ATP-dependent phosphofructokinase / diphosphate-dependent phosphofructokinase: BJI69_10020.
(4) D-Fructose 1,6-bisphosphate <=> Glycerone phosphate + D-Glyceraldehyde 3-phosphate (R01068, EC 4.1.2.13). Catalysed by fructose-bisphosphate aldolase, class I: BJI69_11215.
(5) Glycerone phosphate <=> D-Glyceraldehyde 3-phosphate. D-Glyceraldehyde 3-phosphate <=> Glycerone phosphate (R01015, EC 5.3.1.1). Catalysed by triosephosphate isomerase (TIM): BJI69_15790.
(6) D-Glyceraldehyde 3-phosphate <=> 3-Phospho-D-glyceroyl phosphate. D-Glyceraldehyde 3-phosphate + Orthophosphate + NAD+ <=> 3-Phospho-D-glyceroyl phosphate + NADH + H+ (R01061, EC 1.2.1.12). Catalysed by glyceraldehyde 3-phosphate dehydrogenase (phosphorylating): BJI69_11195.
(7) 3-Phospho-D-glyceroyl phosphate <=> 3-Phospho-D-glycerate. ATP + 3-Phospho-D-glycerate <=> ADP + 3-Phospho-D-glyceroyl phosphate (R01512, EC 2.7.2.3). Catalysed by phosphoglycerate kinase: BJI69_11255.
(8) 3-Phospho-D-glycerate <=> 2-Phospho-D-glycerate. 2-Phospho-D-glycerate <=> 3-Phospho-D-glycerate (R01518, EC 5.4.2.11). Catalysed by 2,3-bisphosphoglycerate-dependent phosphoglycerate mutase: gpmA (BJI69_05735); 2,3-bisphosphoglycerate-dependent phosphoglycerate mutase: BJI69_08065.
(9) 2-Phospho-D-glycerate <=> Phosphoenolpyruvate. 2-Phospho-D-glycerate <=> Phosphoenolpyruvate + H2O (R00658, EC 4.2.1.11). Catalysed by enolase 1/2/3: BJI69_00190.
(10) Phosphoenolpyruvate <=> Pyruvate. ATP + Pyruvate <=> ADP + Phosphoenolpyruvate (R00200, EC 2.7.1.40). Catalysed by pyruvate kinase: BJI69_11205.

## Reaction sequence 10
(1) L-Aspartate <=> 4-Phospho-L-aspartate. ATP + L-Aspartate <=> ADP + 4-Phospho-L-aspartate (R00480, EC 2.7.2.4). Catalysed by bifunctional diaminopimelate decarboxylase / aspartate kinase: BJI69_02835.
(2) 4-Phospho-L-aspartate <=> L-Aspartate 4-semialdehyde. L-Aspartate 4-semialdehyde + Orthophosphate + NADP+ <=> 4-Phospho-L-aspartate + NADPH + H+ (R02291, EC 1.2.1.11). Catalysed by aspartate-semialdehyde dehydrogenase: BJI69_15420.
(3) L-Aspartate 4-semialdehyde <=> (2S,4S)-4-Hydroxy-2,3,4,5-tetrahydrodipicolinate. L-Aspartate 4-semialdehyde + Pyruvate <=> (2S,4S)-4-Hydroxy-2,3,4,5-tetrahydrodipicolinate + H2O (R10147, EC 4.3.3.7). Catalysed by 4-hydroxy-tetrahydrodipicolinate synthase: BJI69_00265.
(4) (2S,4S)-4-Hydroxy-2,3,4,5-tetrahydrodipicolinate <=> 2,3,4,5-Tetrahydrodipicolinate. 2,3,4,5-Tetrahydrodipicolinate + NAD+ + H2O <=> (2S,4S)-4-Hydroxy-2,3,4,5-tetrahydrodipicolinate + NADH + H+ (R04198, EC 1.17.1.8). Catalysed by 4-hydroxy-tetrahydrodipicolinate reductase: BJI69_20680. Alternatively: 2,3,4,5-Tetrahydrodipicolinate + NADP+ + H2O <=> (2S,4S)-4-Hydroxy-2,3,4,5-tetrahydrodipicolinate + NADPH + H+ (R04199, EC 1.17.1.8). Catalysed by 4-hydroxy-tetrahydrodipicolinate reductase: BJI69_20680.
(5) 2,3,4,5-Tetrahydrodipicolinate <=> N-Succinyl-2-L-amino-6-oxoheptanedioate. Succinyl-CoA + 2,3,4,5-Tetrahydrodipicolinate + H2O <=> CoA + N-Succinyl-2-L-amino-6-oxoheptanedioate (R04365, EC 2.3.1.117). Catalysed by 2,3,4,5-tetrahydropyridine-2,6-dicarboxylate N-succinyltransferase: BJI69_02240.
(6) N-Succinyl-2-L-amino-6-oxoheptanedioate <=> N-Succinyl-LL-2,6-diaminoheptanedioate. N-Succinyl-LL-2,6-diaminoheptanedioate + 2-Oxoglutarate <=> N-Succinyl-2-L-amino-6-oxoheptanedioate + L-Glutamate (R04475, EC 2.6.1.17). Catalysed by acetylornithine/N-succinyldiaminopimelate aminotransferase: BJI69_10055.
(7) N-Succinyl-LL-2,6-diaminoheptanedioate <=> LL-2,6-Diaminoheptanedioate. N-Succinyl-LL-2,6-diaminoheptanedioate + H2O <=> Succinate + LL-2,6-Diaminoheptanedioate (R02734, EC 3.5.1.18). Catalysed by succinyl-diaminopimelate desuccinylase: BJI69_02230.
(8) LL-2,6-Diaminoheptanedioate <=> meso-2,6-Diaminoheptanedioate (R02735, EC 5.1.1.7). Catalysed by diaminopimelate epimerase: BJI69_07395.
(9) meso-2,6-Diaminoheptanedioate <=> L-Lysine. meso-2,6-Diaminoheptanedioate <=> L-Lysine + CO2 (R00451, EC 4.1.1.20). Catalysed by bifunctional diaminopimelate decarboxylase / aspartate kinase: BJI69_02835.

## Reaction sequence 11
(1) L-Glutamate <=> L-Glutamyl-tRNA(Glu). tRNA(Glu) + L-Glutamate + ATP <=> L-Glutamyl-tRNA(Glu) + Diphosphate + AMP (R05578, EC 6.1.1.17). Catalysed by glutamyl-tRNA synthetase: BJI69_15470.
(2) L-Glutamyl-tRNA(Glu) <=> (S)-4-Amino-5-oxopentanoate. L-Glutamyl-tRNA(Glu) + NADPH + H+ <=> (S)-4-Amino-5-oxopentanoate + tRNA(Glu) + NADP+ (R04109, EC 1.2.1.70). Catalysed by glutamyl-tRNA reductase: BJI69_11900.
(3) (S)-4-Amino-5-oxopentanoate <=> 5-Aminolevulinate. 5-Aminolevulinate <=> (S)-4-Amino-5-oxopentanoate (R02272, EC 5.4.3.8). Catalysed by glutamate-1-semialdehyde 2,1-aminomutase: BJI69_10060.
(4) 5-Aminolevulinate <=> Porphobilinogen. 2 5-Aminolevulinate <=> Porphobilinogen + 2 H2O (R00036, EC 4.2.1.24). Catalysed by porphobilinogen synthase: BJI69_05360.
(5) Porphobilinogen <=> Hydroxymethylbilane. 4 Porphobilinogen + H2O <=> Hydroxymethylbilane + 4 Ammonia (R00084, EC 2.5.1.61). Catalysed by hydroxymethylbilane synthase: BJI69_07620.
(6) Hydroxymethylbilane <=> Uroporphyrinogen III. Hydroxymethylbilane <=> Uroporphyrinogen III + H2O (R03165, EC 4.2.1.75). Catalysed by uroporphyrinogen-III synthase: BJI69_04625.
(7) Uroporphyrinogen III <=> Coproporphyrinogen III. Uroporphyrinogen III <=> Coproporphyrinogen III + 4 CO2 (R03197, EC 4.1.1.37). Catalysed by uroporphyrinogen decarboxylase: BJI69_12765.
(8) Coproporphyrinogen III <=> Protoporphyrinogen IX. Coproporphyrinogen III + Oxygen <=> Protoporphyrinogen IX + 2 CO2 + 2 H2O (R03220, EC 1.3.3.3). Catalysed by coproporphyrinogen III oxidase: BJI69_05745.
(9) Protoporphyrinogen IX <=> Protoporphyrin. Protoporphyrinogen IX + 3 Acceptor <=> Protoporphyrin + 3 Reduced acceptor (R12605, EC 1.3.99.-). Catalysed by protoporphyrinogen IX oxidase: BJI69_13255.
(10) Protoporphyrin <=> Heme. Protoporphyrin + Fe2+ <=> Heme + 2 H+ (R00310, EC 4.98.1.1). Catalysed by protoporphyrin/coproporphyrin ferrochelatase: BJI69_09505, BJI69_15350.

## Reaction sequence 12
(1) Malonyl-[acyl-carrier protein] <=> Malonyl-[acp] methyl ester. S-Adenosyl-L-methionine + Malonyl-[acyl-carrier protein] <=> S-Adenosyl-L-homocysteine + Malonyl-[acp] methyl ester (R09543, EC 2.1.1.197). Catalysed by malonyl-CoA O-methyltransferase: BJI69_03875, BJI69_08670.
(2) Malonyl-[acp] methyl ester <=> 3-Ketoglutaryl-[acp] methyl ester. Malonyl-[acp] methyl ester + Malonyl-[acyl-carrier protein] <=> 3-Ketoglutaryl-[acp] methyl ester + CO2 + Acyl-carrier protein (R10115, EC 2.3.1.179, 2.3.1.41). Catalysed by 3-oxoacyl-[acyl-carrier-protein] synthase I: BJI69_01150, BJI69_01190, BJI69_05755; 3-oxoacyl-[acyl-carrier-protein] synthase II: BJI69_01145, BJI69_17355, BJI69_21440.
(3) 3-Ketoglutaryl-[acp] methyl ester <=> 3-Hydroxyglutaryl-[acp] methyl ester. 3-Ketoglutaryl-[acp] methyl ester + NADPH + H+ <=> 3-Hydroxyglutaryl-[acp] methyl ester + NADP+ (R10116, EC 1.1.1.100). Catalysed by 3-oxoacyl-[acyl-carrier protein] reductase: BJI69_00880, BJI69_01200, BJI69_05615, BJI69_16560, BJI69_17755, BJI69_17765, BJI69_18605, BJI69_19660, BJI69_20945, fabG.
(4) 3-Hydroxyglutaryl-[acp] methyl ester <=> Enoylglutaryl-[acp] methyl ester. 3-Hydroxyglutaryl-[acp] methyl ester <=> Enoylglutaryl-[acp] methyl ester + H2O (R10117, EC 4.2.1.59). Catalysed by 3-hydroxyacyl-[acyl-carrier-protein] dehydratase: BJI69_02305, BJI69_05795.
(5) Enoylglutaryl-[acp] methyl ester <=> Glutaryl-[acp] methyl ester. Enoylglutaryl-[acp] methyl ester + NADPH + H+ <=> Glutaryl-[acp] methyl ester + NADP+ (R10118, EC 1.3.1.10). Catalysed by enoyl-[acyl-carrier protein] reductase I: BJI69_21725.
(6) Glutaryl-[acp] methyl ester <=> 3-Ketopimeloyl-[acp] methyl ester. Glutaryl-[acp] methyl ester + Malonyl-[acyl-carrier protein] <=> 3-Ketopimeloyl-[acp] methyl ester + CO2 + Acyl-carrier protein (R10119, EC 2.3.1.179, 2.3.1.41). Catalysed by 3-oxoacyl-[acyl-carrier-protein] synthase I: BJI69_01150, BJI69_01190, BJI69_05755; 3-oxoacyl-[acyl-carrier-protein] synthase II: BJI69_01145, BJI69_17355, BJI69_21440.
(7) 3-Ketopimeloyl-[acp] methyl ester <=> 3-Hydroxypimeloyl-[acp] methyl ester. 3-Ketopimeloyl-[acp] methyl ester + NADPH + H+ <=> 3-Hydroxypimeloyl-[acp] methyl ester + NADP+ (R10120, EC 1.1.1.100). Catalysed by 3-oxoacyl-[acyl-carrier protein] reductase: BJI69_00880, BJI69_01200, BJI69_05615, BJI69_16560, BJI69_17755, BJI69_17765, BJI69_18605, BJI69_19660, BJI69_20945, fabG.
(8) 3-Hydroxypimeloyl-[acp] methyl ester <=> Enoylpimeloyl-[acp] methyl ester. 3-Hydroxypimeloyl-[acp] methyl ester <=> Enoylpimeloyl-[acp] methyl ester + H2O (R10121, EC 4.2.1.59). Catalysed by 3-hydroxyacyl-[acyl-carrier-protein] dehydratase: BJI69_02305, BJI69_05795.
(9) Enoylpimeloyl-[acp] methyl ester <=> Pimeloyl-[acyl-carrier protein] methyl ester. Enoylpimeloyl-[acp] methyl ester + NADPH + H+ <=> Pimeloyl-[acyl-carrier protein] methyl ester + NADP+ (R10122, EC 1.3.1.10). Catalysed by enoyl-[acyl-carrier protein] reductase I: BJI69_21725.
(10) Pimeloyl-[acyl-carrier protein] methyl ester <=> Pimeloyl-[acyl-carrier protein]. Pimeloyl-[acyl-carrier protein] methyl ester + H2O <=> Pimeloyl-[acyl-carrier protein] + Methanol (R09725, EC 3.1.1.85). Catalysed by pimeloyl-[acyl-carrier protein] methyl ester esterase: BJI69_08675.

## Reaction sequence 13
(1) GTP <=> 2,5-Diamino-6-(5-phospho-D-ribosylamino)pyrimidin-4(3H)-one. GTP + 4 H2O <=> Formate + 2,5-Diamino-6-(5-phospho-D-ribosylamino)pyrimidin-4(3H)-one + 2 Orthophosphate (R00425, EC 3.5.4.25). Catalysed by 3,4-dihydroxy 2-butanone 4-phosphate synthase / GTP cyclohydrolase II: BJI69_02950.
(2) 2,5-Diamino-6-(5-phospho-D-ribosylamino)pyrimidin-4(3H)-one <=> 5-Amino-6-(5'-phosphoribosylamino)uracil. 2,5-Diamino-6-(5-phospho-D-ribosylamino)pyrimidin-4(3H)-one + H2O <=> 5-Amino-6-(5'-phosphoribosylamino)uracil + Ammonia (R03459, EC 3.5.4.26). Catalysed by diaminohydroxyphosphoribosylaminopyrimidine deaminase / 5-amino-6-(5-phosphoribosylamino)uracil reductase: BJI69_02965.
(3) 5-Amino-6-(5'-phosphoribosylamino)uracil <=> 5-Amino-6-(5'-phospho-D-ribitylamino)uracil. 5-Amino-6-(5'-phospho-D-ribitylamino)uracil + NADP+ <=> 5-Amino-6-(5'-phosphoribosylamino)uracil + NADPH + H+ (R03458, EC 1.1.1.193). Catalysed by diaminohydroxyphosphoribosylaminopyrimidine deaminase / 5-amino-6-(5-phosphoribosylamino)uracil reductase: BJI69_02965.
(4) 5-Amino-6-(5'-phospho-D-ribitylamino)uracil <=> 5-Amino-6-(1-D-ribitylamino)uracil. 5-Amino-6-(5'-phospho-D-ribitylamino)uracil + H2O <=> 5-Amino-6-(1-D-ribitylamino)uracil + Orthophosphate (R07280, EC 3.1.3.104). Catalysed by FMN hydrolase / 5-amino-6-(5-phospho-D-ribitylamino)uracil phosphatase: BJI69_10330.
(5) New starting compound: D-Ribulose 5-phosphate <=> L-3,4-Dihydroxybutan-2-one 4-phosphate. D-Ribulose 5-phosphate <=> L-3,4-Dihydroxybutan-2-one 4-phosphate + Formate (R07281, EC 4.1.99.12). Catalysed by 3,4-dihydroxy 2-butanone 4-phosphate synthase / GTP cyclohydrolase II: BJI69_02950.
(6) 5-Amino-6-(1-D-ribitylamino)uracil + L-3,4-Dihydroxybutan-2-one 4-phosphate <=> 6,7-Dimethyl-8-(D-ribityl)lumazine. 5-Amino-6-(1-D-ribitylamino)uracil + L-3,4-Dihydroxybutan-2-one 4-phosphate <=> 6,7-Dimethyl-8-(D-ribityl)lumazine + 2 H2O + Orthophosphate (R04457, EC 2.5.1.78). Catalysed by 6,7-dimethyl-8-ribityllumazine synthase: BJI69_02940.
(7) 6,7-Dimethyl-8-(D-ribityl)lumazine <=> Riboflavin. 2 6,7-Dimethyl-8-(D-ribityl)lumazine <=> Riboflavin + 5-Amino-6-(1-D-ribitylamino)uracil (R00066, EC 2.5.1.9). Catalysed by riboflavin synthase: BJI69_02955.
(8) Riboflavin <=> FMN. ATP + Riboflavin <=> ADP + FMN (R00549, EC 2.7.1.26). Catalysed by riboflavin kinase / FMN adenylyltransferase: BJI69_01460.
(9) FMN <=> FAD. ATP + FMN <=> Diphosphate + FAD (R00161, EC 2.7.7.2). Catalysed by riboflavin kinase / FMN adenylyltransferase: BJI69_01460.

## Reaction sequence 14
(1) L-Leucine <=> 4-Methyl-2-oxopentanoate. L-Leucine + 2-Oxoglutarate <=> 4-Methyl-2-oxopentanoate + L-Glutamate (R01090, EC 2.6.1.42). Catalysed by branched-chain amino acid aminotransferase: BJI69_04170, BJI69_08785.
(2) 4-Methyl-2-oxopentanoate + Enzyme N6-(lipoyl)lysine => [Dihydrolipoyllysine-residue (2-methylpropanoyl)transferase] S-(3-methylbutanoyl)dihydrolipoyllysine. 4-Methyl-2-oxopentanoate + Thiamin diphosphate <=> 3-Methyl-1-hydroxybutyl-ThPP + CO2 (R07601, EC 1.2.4.4). Catalysed by 2-oxoisovalerate dehydrogenase E1 component subunit alpha: BJI69_11155; 2-oxoisovalerate dehydrogenase E1 component subunit beta: BJI69_11150; 2-oxoisovalerate dehydrogenase E1 component: BJI69_01295. Then: 3-Methyl-1-hydroxybutyl-ThPP + Enzyme N6-(lipoyl)lysine <=> [Dihydrolipoyllysine-residue (2-methylpropanoyl)transferase] S-(3-methylbutanoyl)dihydrolipoyllysine + Thiamin diphosphate (R07602, EC 1.2.4.4). Catalysed by 2-oxoisovalerate dehydrogenase E1 component subunit alpha: BJI69_11155; 2-oxoisovalerate dehydrogenase E1 component subunit beta: BJI69_11150; 2-oxoisovalerate dehydrogenase E1 component: BJI69_01295.
(3) [Dihydrolipoyllysine-residue (2-methylpropanoyl)transferase] S-(3-methylbutanoyl)dihydrolipoyllysine <=> 3-Methylbutanoyl-CoA + Enzyme N6-(dihydrolipoyl)lysine. 3-Methylbutanoyl-CoA + Enzyme N6-(dihydrolipoyl)lysine <=> CoA + [Dihydrolipoyllysine-residue (2-methylpropanoyl)transferase] S-(3-methylbutanoyl)dihydrolipoyllysine (R04097, EC 2.3.1.168). Catalysed by 2-oxoisovalerate dehydrogenase E2 component (dihydrolipoyl transacylase): BJI69_11145.
(4) Enzyme N6-(dihydrolipoyl)lysine <=> Enzyme N6-(lipoyl)lysine. Reaction R07618 (BJI69_10205, BJI69_21165), as in step 6 of reaction sequence 3.
(5) From the product of step 3: 3-Methylbutanoyl-CoA <=> 3-Methylcrotonyl-CoA. 3-Methylbutanoyl-CoA + FAD <=> 3-Methylcrotonyl-CoA + FADH2 (R04095, EC 1.3.8.4). Catalysed by isovaleryl-CoA dehydrogenase: BJI69_01215.
(6) 3-Methylcrotonyl-CoA <=> 3-Methylglutaconyl-CoA. ATP + 3-Methylcrotonyl-CoA + HCO3- <=> ADP + Orthophosphate + 3-Methylglutaconyl-CoA (R04138, EC 6.4.1.4). Catalysed by 3-methylcrotonyl-CoA carboxylase alpha subunit: BJI69_00595; 3-methylcrotonyl-CoA carboxylase beta subunit: BJI69_01235.
(7) 3-Methylglutaconyl-CoA <=> (S)-3-Hydroxy-3-methylglutaryl-CoA. (S)-3-Hydroxy-3-methylglutaryl-CoA <=> 3-Methylglutaconyl-CoA + H2O (R02085, EC 4.2.1.18). Catalysed by methylglutaconyl-CoA hydratase: BJI69_16815.
(8) (S)-3-Hydroxy-3-methylglutaryl-CoA <=> Acetoacetate. (S)-3-Hydroxy-3-methylglutaryl-CoA <=> Acetyl-CoA + Acetoacetate (R01360, EC 4.1.3.4). Catalysed by hydroxymethylglutaryl-CoA lyase: BJI69_00600.

## Reaction sequence 15
(1) Oxaloacetate <=> Phosphoenolpyruvate. GTP + Oxaloacetate <=> GDP + Phosphoenolpyruvate + CO2 (R00431, EC 4.1.1.32). Catalysed by phosphoenolpyruvate carboxykinase (GTP): BJI69_11555. Alternatively: ITP + Oxaloacetate <=> IDP + Phosphoenolpyruvate + CO2 (R00726, EC 4.1.1.32). Catalysed by phosphoenolpyruvate carboxykinase (GTP): BJI69_11555.
(2) Phosphoenolpyruvate <=> 2-Phospho-D-glycerate. Reaction R00658 (BJI69_00190), as in step 9 of reaction sequence 9.
(3) 2-Phospho-D-glycerate <=> 3-Phospho-D-glycerate. Reaction R01518 (gpmA, BJI69_08065), as in step 8 of reaction sequence 9.
(4) 3-Phospho-D-glycerate <=> 3-Phospho-D-glyceroyl phosphate. Reaction R01512 (BJI69_11255), as in step 7 of reaction sequence 9.
(5) 3-Phospho-D-glyceroyl phosphate <=> D-Glyceraldehyde 3-phosphate. Reaction R01061 (BJI69_11195), as in step 6 of reaction sequence 9.
(6) D-Glyceraldehyde 3-phosphate <=> Glycerone phosphate. Reaction R01015 (BJI69_15790), as in step 5 of reaction sequence 9.
(7) Glycerone phosphate + D-Glyceraldehyde 3-phosphate <=> D-Fructose 1,6-bisphosphate. Reaction R01068 (BJI69_11215), as in step 4 of reaction sequence 9.
(8) D-Fructose 1,6-bisphosphate <=> D-Fructose 6-phosphate. D-Fructose 1,6-bisphosphate + H2O <=> D-Fructose 6-phosphate + Orthophosphate (R00762, EC 3.1.3.11). Catalysed by fructose-1,6-bisphosphatase I: BJI69_06795.

## Reaction sequence 16
(1) ADP <=> dADP. dADP + Thioredoxin disulfide + H2O <=> Thioredoxin + ADP (R02017, EC 1.17.4.1). Catalysed by ribonucleoside-diphosphate reductase alpha chain: BJI69_08985, BJI69_10345; ribonucleoside-diphosphate reductase beta chain: BJI69_08980.
(2) dADP <=> dATP. ATP + dADP <=> ADP + dATP (R01137, EC 2.7.4.6). Catalysed by nucleoside-diphosphate kinase: BJI69_18785.
(3) New starting compound: GDP <=> dGDP. dGDP + Thioredoxin disulfide + H2O <=> GDP + Thioredoxin (R02019, EC 1.17.4.1). Catalysed by ribonucleoside-diphosphate reductase alpha chain: BJI69_08985, BJI69_10345; ribonucleoside-diphosphate reductase beta chain: BJI69_08980.
(4) dGDP <=> dGTP. ATP + dGDP <=> ADP + dGTP (R01857, EC 2.7.4.6). Catalysed by nucleoside-diphosphate kinase: BJI69_18785.
(5) New starting compound: CDP <=> dCDP. dCDP + Thioredoxin disulfide + H2O <=> Thioredoxin + CDP (R02024, EC 1.17.4.1). Catalysed by ribonucleoside-diphosphate reductase alpha chain: BJI69_08985, BJI69_10345; ribonucleoside-diphosphate reductase beta chain: BJI69_08980.
(6) dCDP <=> dCTP. ATP + dCDP <=> ADP + dCTP (R02326, EC 2.7.4.6). Catalysed by nucleoside-diphosphate kinase: BJI69_18785.
(7) New starting compound: UDP <=> dUDP. dUDP + Thioredoxin disulfide + H2O <=> Thioredoxin + UDP (R02018, EC 1.17.4.1). Catalysed by ribonucleoside-diphosphate reductase alpha chain: BJI69_08985, BJI69_10345; ribonucleoside-diphosphate reductase beta chain: BJI69_08980.
(8) dUDP <=> dUTP. ATP + dUDP <=> ADP + dUTP (R02331, EC 2.7.4.6). Catalysed by nucleoside-diphosphate kinase: BJI69_18785.

## Reaction sequence 17
(1) L-Glutamate <=> N-Acetyl-L-glutamate. Acetyl-CoA + L-Glutamate <=> CoA + N-Acetyl-L-glutamate (R00259, EC 2.3.1.1). Catalysed by bifunctional N-acetylglutamate synthase/kinase: BJI69_00680.
(2) N-Acetyl-L-glutamate <=> N-Acetyl-L-glutamate 5-phosphate. ATP + N-Acetyl-L-glutamate <=> ADP + N-Acetyl-L-glutamate 5-phosphate (R02649, EC 2.7.2.8). Catalysed by bifunctional N-acetylglutamate synthase/kinase: BJI69_00680.
(3) N-Acetyl-L-glutamate 5-phosphate <=> N-Acetyl-L-glutamate 5-semialdehyde. N-Acetyl-L-glutamate 5-semialdehyde + Orthophosphate + NADP+ <=> N-Acetyl-L-glutamate 5-phosphate + NADPH + H+ (R03443, EC 1.2.1.38). Catalysed by N-acetyl-gamma-glutamyl-phosphate reductase: BJI69_00675.
(4) N-Acetyl-L-glutamate 5-semialdehyde <=> N-Acetylornithine. N-Acetylornithine + 2-Oxoglutarate <=> N-Acetyl-L-glutamate 5-semialdehyde + L-Glutamate (R02283, EC 2.6.1.11). Catalysed by acetylornithine/N-succinyldiaminopimelate aminotransferase: BJI69_10055.
(5) N-Acetylornithine + Carbamoyl phosphate <=> N-Acetyl-L-citrulline. Carbamoyl phosphate + N-Acetylornithine <=> Orthophosphate + N-Acetyl-L-citrulline (R07245, EC 2.1.3.9). Catalysed by N-acetylornithine carbamoyltransferase: BJI69_00695.
(6) N-Acetyl-L-citrulline <=> L-Citrulline. N-Acetyl-L-citrulline + H2O <=> Acetate + L-Citrulline (R09107, EC 3.5.1.16). Catalysed by acetylornithine deacetylase: BJI69_00685.
(7) L-Citrulline + L-Aspartate <=> N-(L-Arginino)succinate. ATP + L-Citrulline + L-Aspartate <=> AMP + Diphosphate + N-(L-Arginino)succinate (R01954, EC 6.3.4.5). Catalysed by argininosuccinate synthase: BJI69_00690.
(8) N-(L-Arginino)succinate <=> L-Arginine + Fumarate. N-(L-Arginino)succinate <=> Fumarate + L-Arginine (R01086, EC 4.3.2.1). Catalysed by argininosuccinate lyase: BJI69_00670.

## Reaction sequence 18
(1) GTP <=> Formamidopyrimidine nucleoside triphosphate. GTP + H2O <=> Formamidopyrimidine nucleoside triphosphate (R00428, EC 3.5.4.16). Catalysed by GTP cyclohydrolase IA: BJI69_09680; GTP cyclohydrolase IB: BJI69_00735.
(2) Formamidopyrimidine nucleoside triphosphate <=> 2,5-Diaminopyrimidine nucleoside triphosphate. Formamidopyrimidine nucleoside triphosphate + H2O <=> 2,5-Diaminopyrimidine nucleoside triphosphate + Formate (R05046, EC 3.5.4.16). Catalysed by GTP cyclohydrolase IA: BJI69_09680; GTP cyclohydrolase IB: BJI69_00735.
(3) 2,5-Diaminopyrimidine nucleoside triphosphate <=> 2,5-Diamino-6-(5'-triphosphoryl-3',4'-trihydroxy-2'-oxopentyl)-amino-4-oxopyrimidine (R05048, EC 3.5.4.16). Catalysed by GTP cyclohydrolase IA: BJI69_09680; GTP cyclohydrolase IB: BJI69_00735.
(4) 2,5-Diamino-6-(5'-triphosphoryl-3',4'-trihydroxy-2'-oxopentyl)-amino-4-oxopyrimidine <=> 7,8-Dihydroneopterin 3'-triphosphate. 7,8-Dihydroneopterin 3'-triphosphate + H2O <=> 2,5-Diamino-6-(5'-triphosphoryl-3',4'-trihydroxy-2'-oxopentyl)-amino-4-oxopyrimidine (R04639, EC 3.5.4.16). Catalysed by GTP cyclohydrolase IA: BJI69_09680; GTP cyclohydrolase IB: BJI69_00735.
(5) 7,8-Dihydroneopterin 3'-triphosphate <=> 6-Carboxy-5,6,7,8-tetrahydropterin. 7,8-Dihydroneopterin 3'-triphosphate + H2O <=> 6-Carboxy-5,6,7,8-tetrahydropterin + Acetaldehyde + Triphosphate (R09959, EC 4.1.2.50). Catalysed by 6-pyruvoyltetrahydropterin/6-carboxytetrahydropterin synthase: BJI69_05870.
(6) 6-Carboxy-5,6,7,8-tetrahydropterin <=> 7-Carboxy-7-carbaguanine. 6-Carboxy-5,6,7,8-tetrahydropterin <=> 7-Carboxy-7-carbaguanine + Ammonia (R10002, EC 4.3.99.3). Catalysed by 7-carboxy-7-deazaguanine synthase: BJI69_03270.
(7) 7-Carboxy-7-carbaguanine <=> 7-Cyano-7-carbaguanine. 2 ATP + Ammonia + 7-Carboxy-7-carbaguanine <=> 2 AMP + 2 Diphosphate + 7-Cyano-7-carbaguanine (R09978, EC 6.3.4.20). Catalysed by 7-cyano-7-deazaguanine synthase: BJI69_03265.
(8) 7-Cyano-7-carbaguanine <=> 7-Aminomethyl-7-carbaguanine. 7-Aminomethyl-7-carbaguanine + 2 NADP+ <=> 7-Cyano-7-carbaguanine + 2 NADPH + 2 H+ (R07605, EC 1.7.1.13). Catalysed by 7-cyano-7-deazaguanine reductase: BJI69_08960.

## Reaction sequence 19
(1) Phosphoenolpyruvate + D-Erythrose 4-phosphate <=> 2-Dehydro-3-deoxy-D-arabino-heptonate 7-phosphate. Phosphoenolpyruvate + D-Erythrose 4-phosphate + H2O <=> 2-Dehydro-3-deoxy-D-arabino-heptonate 7-phosphate + Orthophosphate (R01826, EC 2.5.1.54). Catalysed by 3-deoxy-7-phosphoheptulonate synthase: BJI69_12205.
(2) 2-Dehydro-3-deoxy-D-arabino-heptonate 7-phosphate <=> 3-Dehydroquinate. 2-Dehydro-3-deoxy-D-arabino-heptonate 7-phosphate <=> 3-Dehydroquinate + Orthophosphate (R03083, EC 4.2.3.4). Catalysed by 3-dehydroquinate synthase: BJI69_12775.
(3) 3-Dehydroquinate <=> 3-Dehydroshikimate. 3-Dehydroquinate <=> 3-Dehydroshikimate + H2O (R03084, EC 4.2.1.10). Catalysed by 3-dehydroquinate dehydratase II: BJI69_04535.
(4) 3-Dehydroshikimate <=> Shikimate. Shikimate + NADP+ <=> 3-Dehydroshikimate + NADPH + H+ (R02413, EC 1.1.1.25). Catalysed by shikimate dehydrogenase: BJI69_07425.
(5) Shikimate <=> Shikimate 3-phosphate. ATP + Shikimate <=> ADP + Shikimate 3-phosphate (R02412, EC 2.7.1.71). Catalysed by shikimate kinase: aroK (BJI69_12780).

Name of this pathway: Metabolic pathways - Luteibacter rhizovicinus DSM 16549
KEGG pathway lrz01100
